Pathway: Homologous recombination - Lacticaseibacillus paracasei W56
KEGG pathway lcw03440
Organism: Lacticaseibacillus paracasei W56 (Prokaryotes > Bacteria > Bacilli > Lacticaseibacillus)
Genes are placed on KEGG's reference pathway by orthology. The organism may not use every step.
Class: Genetic Information Processing > Replication and repair

Homologous recombination (HR) is essential for the accurate repair of DNA double-strand breaks (DSBs), potentially lethal lesions. HR takes place in the late S-G2 phase of the cell cycle and involves the generation of a single-stranded region of DNA, followed by strand invasion, formation of a Holliday junction, DNA synthesis using the intact strand as a template, branch migration and resolution. It is investigated that RecA/Rad51 family proteins play a central role. The breast cancer susceptibility protein Brca2 and the RecQ helicase BLM (Bloom syndrome mutated) are tumor suppressors that maintain genome integrity, at least in part, through HR.

[Genes]
recJ (BN194_17390): Single-stranded-DNA-specific exonuclease recJ [K07462; EC 3.1.-.-]
ssb2 (BN194_00090): Single-stranded DNA-binding protein 2 [K03111]
ssb (BN194_00110): Single-stranded DNA-binding protein [K03111]
recF (BN194_00050): DNA replication and repair protein recF [K03629]
recO (BN194_16980): DNA repair protein recO [K03584]
recR (BN194_23970): Recombination protein RecR [K06187]
recA (BN194_10080): Protein RecA [K03553]
recA_2 (BN194_27650): Protein RecA [K03553]
polA (BN194_18930): DNA polymerase I [K02335; EC 2.7.7.7]
ruvA (BN194_08350): Holliday junction ATP-dependent DNA helicase RuvA [K03550]
ruvB (BN194_08360): Holliday junction ATP-dependent DNA helicase RuvB [K03551; EC 5.6.2.4]
recG (BN194_17950): ATP-dependent DNA helicase recG [K03655; EC 5.6.2.4]
yrrC (BN194_14970): Uncharacterized protein yrrC [K03581; EC 3.1.11.5]
recD (BN194_22190): Putative exodeoxyribonuclease V [K03581; EC 3.1.11.5]
dnaE (BN194_15560): DNA polymerase III subunit alpha [K02337; EC 2.7.7.7]
polC (BN194_17600): DNA polymerase III polC-type [K03763; EC 2.7.7.7]
dnaN (BN194_00020): DNA polymerase III subunit beta [K02338; EC 2.7.7.7]
dnaX (BN194_23990): DNA polymerase III subunit gamma/tau [K02343; EC 2.7.7.7]
yqeN (BN194_15240): Uncharacterized protein yqeN [K02340; EC 2.7.7.7]
holB (BN194_23930): DNA polymerase III subunit delta' [K02341; EC 2.7.7.7]
BN194_11380: Putative uncharacterized protein [K02342; EC 2.7.7.7]
priA (BN194_18070): Primosomal protein N' [K04066; EC 5.6.2.4]
